A KEGG organism pathway
Organism: Pseudonocardia sp. HH130630-07 (Prokaryotes > Bacteria > Actinomycetota > Pseudonocardia)
Projected from a reference pathway through KEGG orthologs, so not all of it need apply to this organism.
Only part of this genome's gene assignments is listed here.

Reaction sequence 1 (genes listed for only part of it)
1. L-Glutamate => 4-Aminobutanoate. Reaction R00261.
2. 4-Aminobutanoate <=> Succinate semialdehyde. 4-Aminobutanoate + 2-Oxoglutarate <=> Succinate semialdehyde + L-Glutamate (R01648, EC 2.6.1.19). Catalysed by 4-aminobutyrate aminotransferase: AFB00_06180.
3. Succinate semialdehyde => Succinate. Succinate semialdehyde + NAD+ + H2O <=> Succinate + NADH + H+ (R00713, EC 1.2.1.16). Catalysed by succinate-semialdehyde dehydrogenase / glutarate-semialdehyde dehydrogenase: AFB00_25755. Alternatively: Succinate semialdehyde + NADP+ + H2O <=> Succinate + NADPH + H+ (R00714, EC 1.2.1.16, 1.2.1.79). Catalysed by succinate-semialdehyde dehydrogenase / glutarate-semialdehyde dehydrogenase: AFB00_25755.

Further reactions
L-Glutamate <=> Ammonia + 2-Oxoglutarate. L-Glutamate + NAD+ + H2O <=> 2-Oxoglutarate + Ammonia + NADH + H+ (R00243, EC 1.4.1.2, 1.4.1.3). Catalysed by glutamate dehydrogenase (NAD(P)+): AFB00_22280; glutamate dehydrogenase: AFB00_16790, AFB00_19720.
L-Glutamate <=> Ammonia + 2-Oxoglutarate. L-Glutamate + NADP+ + H2O <=> 2-Oxoglutarate + Ammonia + NADPH + H+ (R00248, EC 1.4.1.13, 1.4.1.3). Catalysed by glutamate dehydrogenase (NAD(P)+): AFB00_22280; glutamate synthase (NADPH) large chain: AFB00_03310; glutamate synthase (NADPH) small chain: gltD (AFB00_03315).
L-Glutamine + 2-Oxoglutarate => L-Glutamate. 2 L-Glutamate + NADP+ <=> L-Glutamine + 2-Oxoglutarate + NADPH + H+ (R00114, EC 1.4.1.13). Catalysed by glutamate synthase (NADPH) large chain: AFB00_03310; glutamate synthase (NADPH) small chain: gltD.
L-Glutamate => L-Glutamine. ATP + L-Glutamate + Ammonia <=> ADP + Orthophosphate + L-Glutamine (R00253, EC 6.3.1.2). Catalysed by glutamine synthetase: AFB00_01515, AFB00_01565.
L-Glutamine => Ammonia + L-Glutamate. L-Glutamine + H2O <=> L-Glutamate + Ammonia (R00256, EC 3.5.1.2, 6.3.5.5). Catalysed by glutaminase: AFB00_26005, AFB00_26010; carbamoyl-phosphate synthase large subunit: carB (AFB00_28305); phosphoribosylformylglycinamidine synthase subunit PurQ / glutaminase: AFB00_09095.
L-Glutamine => Carbamoyl phosphate. 2 ATP + L-Glutamine + HCO3- + H2O <=> 2 ADP + Orthophosphate + L-Glutamate + Carbamoyl phosphate (R00575, EC 6.3.5.5). Catalysed by carbamoyl-phosphate synthase large subunit: carB.
L-Glutamine => D-Glucosamine 6-phosphate. L-Glutamine + D-Fructose 6-phosphate <=> L-Glutamate + D-Glucosamine 6-phosphate (R00768, EC 2.6.1.16). Catalysed by glutamine---fructose-6-phosphate transaminase (isomerizing): AFB00_15385.
L-Glutamine => 5-Phosphoribosylamine. 5-Phosphoribosylamine + Diphosphate + L-Glutamate <=> L-Glutamine + 5-Phospho-alpha-D-ribose 1-diphosphate + H2O (R01072, EC 2.4.2.14). Catalysed by amidophosphoribosyltransferase: AFB00_09080.
(S)-1-Pyrroline-5-carboxylate <=> L-Glutamate. (S)-1-Pyrroline-5-carboxylate + NAD+ + 2 H2O <=> L-Glutamate + NADH + H+ (R00707, EC 1.2.1.88). Catalysed by RHH-type transcriptional regulator, proline utilization regulon repressor / proline dehydrogenase / delta 1-pyrroline-5-carboxylate dehydrogenase: AFB00_16700.
(S)-1-Pyrroline-5-carboxylate <=> L-Glutamate. (S)-1-Pyrroline-5-carboxylate + NADP+ + 2 H2O <=> L-Glutamate + NADPH + H+ (R00708, EC 1.2.1.88). Catalysed by RHH-type transcriptional regulator, proline utilization regulon repressor / proline dehydrogenase / delta 1-pyrroline-5-carboxylate dehydrogenase: AFB00_16700.
Pyruvate => L-Alanine. L-Alanine + NAD+ + H2O <=> Pyruvate + Ammonia + NADH + H+ (R00396, EC 1.4.1.1). Catalysed by alanine dehydrogenase: AFB00_16235.
L-Alanine => Pyruvate. L-Alanine + Glyoxylate <=> Pyruvate + Glycine (R00369, EC 2.6.1.44). Catalysed by alanine-glyoxylate transaminase / serine-glyoxylate transaminase / serine-pyruvate transaminase: AFB00_22420.
L-Aspartate <=> L-Asparagine. ATP + L-Aspartate + L-Glutamine + H2O <=> AMP + Diphosphate + L-Asparagine + L-Glutamate (R00578, EC 6.3.5.4). Catalysed by asparagine synthase (glutamine-hydrolysing): AFB00_01385, AFB00_18540, AFB00_19580, AFB00_21835, AFB00_30860.
L-Aspartate => N6-(1,2-Dicarboxyethyl)-AMP. GTP + IMP + L-Aspartate <=> GDP + Orthophosphate + N6-(1,2-Dicarboxyethyl)-AMP (R01135, EC 6.3.4.4). Catalysed by adenylosuccinate synthase: AFB00_11960.
N6-(1,2-Dicarboxyethyl)-AMP => Fumarate. N6-(1,2-Dicarboxyethyl)-AMP <=> Fumarate + AMP (R01083, EC 4.3.2.2). Catalysed by adenylosuccinate lyase: AFB00_09185.
L-Aspartate => N-Carbamoyl-L-aspartate. Carbamoyl phosphate + L-Aspartate <=> Orthophosphate + N-Carbamoyl-L-aspartate (R01397, EC 2.1.3.2). Catalysed by aspartate carbamoyltransferase catalytic subunit: AFB00_28320.
L-Aspartate => N-(L-Arginino)succinate. ATP + L-Citrulline + L-Aspartate <=> AMP + Diphosphate + N-(L-Arginino)succinate (R01954, EC 6.3.4.5). Catalysed by argininosuccinate synthase: AFB00_15395.
N-(L-Arginino)succinate => Fumarate. N-(L-Arginino)succinate <=> Fumarate + L-Arginine (R01086, EC 4.3.2.1). Catalysed by argininosuccinate lyase: AFB00_20865, AFB00_23805, AFB00_27430.

This pathway is Alanine, aspartate and glutamate metabolism - Pseudonocardia sp. HH130630-07.
KEGG pathway phh00250
Class: Metabolism > Amino acid metabolism
